S-adenosyl-L-methionine salvage I in an organism or community that the file does not name
Subsystem of E_rectale_ATCC33656 (cumbof/muODE), a genome-scale metabolic model of an organism or community that the file does not name. It holds 4 reactions and 2 genes.

- Homocysteine + 5-Methyltetrahydropteroyltri-L-glutamate => L-Methionine + Tetrahydropteroyltri-L-glutamate in the cytosol. 5-Methyltetrahydropteroyltri-L-glutamate:L-homocysteine S-methyltransferase (EC 2.1.1.14), no gene assigned.
- H2O + ATP + L-Methionine => PPi + Phosphate + H+ + S-Adenosyl-L-methionine in the cytosol. ATP:L-methionine S-adenosyltransferase (EC 2.5.1.6), encoded by NC_012781_1_404.
- 5-Methyltetrahydropteroyltri-L-glutamate + Selenohomocysteine <=> Tetrahydropteroyltri-L-glutamate + Selenomethionine in the cytosol. 5-methyltetrahydropteroyltri-L-glutamate:L-selenohomocysteine Se-methyltransferase (EC 2.1.1.13), encoded by NC_012781_1_1252.
- H2O + ATP + Selenomethionine => PPi + Phosphate + H+ + Se-Adenosylselenomethionine in the cytosol. ATP:L-selenomethione S-adenosyltransferase (EC 2.5.1.6), encoded by NC_012781_1_404.

Genes: NC_012781_1_404, NC_012781_1_1252